Phospholipid Biosynthesis CL(14:1(9Z)/15:1(11Z)/16:0/25:1(9Z)) (PW760124)

Organism: Escherichia coli
Category: Metabolic

Summary:
Phospholipids are membrane components in E. coli. The major phospholipids of E. coli are phosphatidylethanolamine, phosphatidylglycerol and cardiolipin. All phospholipids contain sn-glycerol-3-phosphate esterified with fatty acids at the sn-1 and sn-2 positions. The reaction starts from a glycerone phosphate (dihydroxyacetone phosphate) produced in glycolysis. The glycerone phosphate is transformed to a sn-glycerol 3-phosphate (glycerol 3 phosphate) by NADPH driven glycerol-3-phosphate dehydrogenase. Sn-glycerol 3-phosphate is transformed to a 1-acyl-sn-glycerol 3-phosphate(1-oleyl-2-lyso-phosphatidate , 1-palmitoylglycerol 3-phosphate , 1-stearoyl-sn-glycerol 3-phosphate). This can be achieve by a sn-glycerol-3-phosphate 1-0-acyltransferase that interacts either with a long-chain acyl-CoA or with an acyl-[acp]. The 1-acyl-sn-glycerol 3-phosphate is transformed into a 1,2-diacyl-sn-glycerol 3-phosphate through a 1-acylglycerol-3-phosphate O-acyltransferase. This compound is then converted into a CPD-diacylglycerol through a CTP (phosphatidate cytididyltransferase. CPD-diacylglycerol can be transformed either to a L-1-phosphatidylserine or a L-1-phosphatidylglycerol-phosphate through a phosphatidylserine synthase or a phosphatidylglycerophosphate synthase respectively. The L-1-phosphatidylserine transforms into L-1-phosphatidylethanolamine through a phosphatidylserine decarboxylase, o the other hand L-1-phosphatidylglycerol-phosphate gets transformed into a L-1-phosphatidyl-glycerol through a phosphatidylglycerophosphatase. These 2 products combines produce a cardiolipin and a ethanolamine. The L-1 phosphatidyl-glycerol can also interact with cardiolipin synthase resulting in a glycerol and a cardiolipin.

Reactions among these elements:
1. Dihydroxyacetone phosphate + Hydrogen Ion + NADPH => NADP + Glycerol 3-phosphate; catalyst: glycerol-3-phosphate dehydrogenase (aerobic) (gpsA)
2. CDP-DG(14:1(9Z)/15:1(11Z)) + Glycerol 3-phosphate => PGP(14:1(9Z)/15:1(11Z)) + Hydrogen Ion + Cytidine monophosphate; catalyst: CDP-diacylglycerol--glycerol-3-phosphate 3-phosphatidyltransferase

Proteins:
Glycerol-3-phosphate dehydrogenase [NAD(P)+] (gpsA, P0A6S7); Glycerol-3-phosphate acyltransferase (plsB, P0A7A7); 1-acyl-sn-glycerol-3-phosphate acyltransferase (plsC, P26647); Phosphatidate cytidylyltransferase (cdsA, P0ABG1); CDP-diacylglycerol--serine O-phosphatidyltransferase (pssA, P23830); Phosphatidylserine decarboxylase proenzyme (psd, P0A8K1); CDP-diacylglycerol--glycerol-3-phosphate 3-phosphatidyltransferase (pgsA, P0ABF8); Phosphatidylglycerophosphatase B (pgpB, P0A924); Phosphatidylglycerophosphatase A (pgpA, P18200); Cardiolipin synthase C (clsC, P75919)

Metabolites:
CDP-DG(14:1(9Z)/15:1(11Z)); Cytidine monophosphate; Cytidine triphosphate; DG(14:1(9Z)/15:1(11Z)/0:0); Dihydroxyacetone phosphate; Ethanolamine; Glycerol 3-phosphate; L-Serine; LysoPA(14:1(9Z)/0:0); NADP; NADPH; PE(14:1(9Z)/15:1(11Z)); PG(14:1(9Z)/15:1(11Z)); PGP(14:1(9Z)/15:1(11Z)); PS(14:1(9Z)/15:1(11Z))

References:
PMID 26443744